One subsystem of AGORA2 Bacillus cereus MSX A1, a genome-scale metabolic model of Bacillus cereus MSX A1, version 2.01: 4 reactions and 7 genes.

reaction | equation | compartment | EC | gene rule | PMID
Adenine Phosphoribosyltransferase | Adenine + 5-Phospho-alpha-D-ribose 1-diphosphate => AMP + Diphosphate | cytosol | 2.4.2.7, 2.4.2.8 | II5_RS02705 or WP_000346218.1 | -
Guanine Phosphoribosyltransferase | Guanine + 5-Phospho-alpha-D-ribose 1-diphosphate => GMP + Diphosphate | cytosol | 2.4.2.22, 2.4.2.7, 2.4.2.8 | II5_RS24855 or II5_RS00435 | -
Hypoxanthine Phosphoribosyltransferase (Hypoxanthine) | Hypoxanthine + 5-Phospho-alpha-D-ribose 1-diphosphate => IMP + Diphosphate | cytosol | 2.4.2.8 | II5_RS24855 or II5_RS00435 | -
uracil phosphoribosyltransferase | 5-Phospho-alpha-D-ribose 1-diphosphate + uracil => Diphosphate + UMP | cytosol | 2.4.2.9 | (II5_RS25985 or II5_RS05560 or WP_000517539.1) and II5_RS05560 | -

Subsystem: Nucleotide salvage pathway